Generic genome-scale metabolic model of Homo sapiens (WalhoutLab/eFPA): Fatty acid biosynthesis (even-chain)
Organism: Homo sapiens
30 reactions and 6 genes.

reaction | equation | compartment | EC | gene rule | PMID
HMR_2152 | acetyl-[ACP] + H+ + malonyl-[ACP] -> [ACP] + acetoacetyl-[ACP] + CO2 | cytosol | 2.3.1.85, 2.3.1.179 | OXSM or FASN | 11750882, 4452359, 6137188, 7567999, 7834997, 8962082
HMR_2153 | acetoacetyl-[ACP] + H+ + NADPH -> (R)-3-hydroxybutanoyl-[ACP] + NADP+ | cytosol | 2.3.1.85, 2.3.1.86, 1.1.1.100 | FASN | 11750882, 4452359, 6137188, 7567999, 7834997, 8962082
HMR_2154 | (R)-3-hydroxybutanoyl-[ACP] -> but-2-enoyl-[ACP] + H2O | cytosol | 2.3.1.85, 4.2.1.59 | FASN | 6137188, 8962082
HMR_2155 | but-2-enoyl-[ACP] + H+ + NADPH -> butyryl-[ACP] + NADP+ | cytosol | 2.1.3.85, 1.3.1.39 | PECR or MECR or FASN | -
HMR_2156 | butyryl-[ACP] + H+ + malonyl-[ACP] -> [ACP] + 3-oxohexanoyl-[ACP] + CO2 | cytosol | 2.3.1.85, 2.3.1.41, 2.3.1.179 | OXSM or FASN | 11750882, 4452359, 6137188, 7567999, 7834997, 8962082
HMR_2157 | 3-oxohexanoyl-[ACP] + H+ + NADPH -> D-3-hydroxyhexanoyl-[ACP] + NADP+ | cytosol | 2.3.1.85, 2.3.1.86, 1.1.1.100 | FASN | 11750882, 4452359, 6137188, 7567999, 7834997, 8962082
HMR_2158 | D-3-hydroxyhexanoyl-[ACP] -> (2E)-hexenoyl-[ACP] + H2O | cytosol | 2.3.1.85, 4.2.1.59 | FASN | 7567999
HMR_2159 | (2E)-hexenoyl-[ACP] + H+ + NADPH -> hexanoyl-[ACP] + NADP+ | cytosol | 2.3.1.85, 1.3.1.39 | FASN | 7567999
HMR_2160 | H+ + hexanoyl-[ACP] + malonyl-[ACP] -> [ACP] + 3-oxooctanoyl-[ACP] + CO2 | cytosol | 2.3.1.85, 2.3.1.41, 2.3.1.179 | OXSM or FASN | 11750882, 4452359, 6137188, 7567999, 7834997, 8962082
HMR_2161 | 3-oxooctanoyl-[ACP] + H+ + NADPH -> (R)-3-hydroxyoctanoyl-[ACP] + NADP+ | cytosol | 2.3.1.85, 2.3.1.86, 1.1.1.100 | FASN | 11750882, 4452359, 6137188, 7567999, 7834997, 8962082
HMR_2162 | (R)-3-hydroxyoctanoyl-[ACP] -> (2E)-octenoyl-[ACP] + H2O | cytosol | 2.3.1.85, 4.2.1.59 | FASN | 7567999
HMR_2163 | (2E)-octenoyl-[ACP] + H+ + NADPH -> NADP+ + octanoyl-[ACP] | cytosol | 2.3.1.85, 1.3.1.39 | FASN | 7567999
HMR_2164 | H+ + malonyl-[ACP] + octanoyl-[ACP] -> [ACP] + 3-oxodecanoyl-[ACP] + CO2 | cytosol | 2.3.1.85, 2.3.1.41, 2.3.1.179 | OXSM or FASN | 11750882, 4452359, 6137188, 7567999, 7834997, 8962082
HMR_2165 | 3-oxodecanoyl-[ACP] + H+ + NADPH -> (R)-3-hydroxydecanoyl-[ACP] + NADP+ | cytosol | 2.3.1.85, 2.3.1.86, 1.1.1.100 | FASN | 11750882, 4452359, 6137188, 7567999, 7834997, 8962082
HMR_2166 | (R)-3-hydroxydecanoyl-[ACP] -> (2E)-decenoyl-[ACP] + H2O | cytosol | 2.3.1.85, 4.2.1.59 | FASN | 7567999
HMR_2167 | (2E)-decenoyl-[ACP] + H+ + NADPH -> decanoyl-[ACP] + NADP+ | cytosol | 2.3.1.85, 1.3.1.39 | FASN | 7567999
HMR_2168 | decanoyl-[ACP] + H+ + malonyl-[ACP] -> [ACP] + 3-oxododecanoyl-[ACP] + CO2 | cytosol | 2.3.1.85, 2.3.1.41, 2.3.1.179 | OXSM or FASN | 11750882, 4452359, 6137188, 7567999, 7834997, 8962082
HMR_2169 | 3-oxododecanoyl-[ACP] + H+ + NADPH -> D-3-hydroxydodecanoyl-[ACP] + NADP+ | cytosol | 2.3.1.85, 2.3.1.86, 1.1.1.100 | FASN | 11750882, 4452359, 6137188, 7567999, 7834997, 8962082
HMR_2170 | D-3-hydroxydodecanoyl-[ACP] -> (2E)-dodecenoyl-[ACP] + H2O | cytosol | 2.3.1.85, 4.2.1.59 | FASN | 7567999
HMR_2171 | (2E)-dodecenoyl-[ACP] + H+ + NADPH -> dodecanoyl-[ACP] + NADP+ | cytosol | 2.3.1.85, 1.3.1.39 | FASN | 7567999
HMR_2173 | dodecanoyl-[ACP] + H+ + malonyl-[ACP] -> [ACP] + 3-oxotetradecanoyl-[ACP] + CO2 | cytosol | 2.3.1.85, 2.3.1.41, 2.3.1.179 | OXSM or FASN | 11750882, 4452359, 6137188, 7567999, 7834997, 8962082
HMR_2174 | 3-oxotetradecanoyl-[ACP] + H+ + NADPH -> HMA + NADP+ | cytosol | 2.3.1.85, 2.3.1.86, 1.1.1.100 | FASN | 11750882, 4452359, 6137188, 7567999, 7834997, 8962082
HMR_2175 | HMA -> (2E)-tetradecenoyl-[ACP] + H2O | cytosol | 2.3.1.85, 4.2.1.59 | FASN | 7567999
HMR_2176 | (2E)-tetradecenoyl-[ACP] + H+ + NADPH -> NADP+ + tetradecanoyl-[ACP] | cytosol | 2.3.1.85, 1.3.1.39 | FASN | 7567999
HMR_2178 | H+ + malonyl-[ACP] + tetradecanoyl-[ACP] -> [ACP] + 3-oxohexadecanoyl-[ACP] + CO2 | cytosol | 2.3.1.85, 2.3.1.41, 2.3.1.179 | OXSM or FASN | 11750882, 4452359, 6137188, 7567999, 7834997, 8962082
HMR_2179 | 3-oxohexadecanoyl-[ACP] + H+ + NADPH -> (R)-3-hydroxypalmitoyl-[ACP] + NADP+ | cytosol | 2.3.1.85, 2.3.1.86, 1.1.1.100 | FASN | 11750882, 4452359, 6137188, 7567999, 7834997, 8962082
HMR_2180 | (R)-3-hydroxypalmitoyl-[ACP] -> (2E)-hexadecenoyl-[ACP] + H2O | cytosol | 2.3.1.85, 4.2.1.59 | FASN | 7567999
HMR_2181 | (2E)-hexadecenoyl-[ACP] + H+ + NADPH -> hexadecanoyl-[ACP] + NADP+ | cytosol | 2.3.1.85, 1.3.1.39 | FASN | 7567999
HMR_4156 | acetyl-CoA + ATP + HCO3- -> ADP + H+ + malonyl-CoA + Pi | cytosol | 6.4.1.2 | ACACB or ACACA | 7732023, 16854592, 18455495, 10677481, 16721829, 17126822, 235695, 24055, 6116153, 6116159, 6116163, 6138355, 9099716
HMR_4295 | acetyl-CoA + ATP + HCO3- -> ADP + H+ + malonyl-CoA + Pi | mitochondria | 6.4.1.2 | ACACB | 10677481, 16721829, 17126822, 235695, 24055, 6116153, 6116159, 6116163, 6138355, 7732023, 9099716

Genes: OXSM, FASN, PECR, MECR, ACACB, ACACA